One subsystem of 1121115.15 (emmamglass/ProbioticsAndWomensHealth), a genome-scale metabolic model of Blautia wexlerae DSM 19850: 3 reactions and 1 gene.
The model file names no subsystems; reactions are grouped by the subsystem or pathway that their identifiers have in BiGG, VMH, KEGG or MetaCyc, so a group may be only a fragment of its pathway.
Gene identifiers with a prefix, such as bfr:BF1290, appear to be sequence matches in KEGG and can belong to other species.

- 2-Phenyl-1,3-propanediol monocarbamate + NAD <-> 3-Carbamoyl-2-phenylpropionaldehyde + NADH + H+ in the cytosol. 2-phenyl-1,3-propanediol monocarbamate:NAD+ oxidoreductase (EC 1.1.1.1), encoded by bfr:BF1290.
- 4-Hydroxy-5-phenyltetrahydro-1,3-oxazin-2-one + NAD -> 5-Phenyl-1,3-oxazinane-2,4-dione + NADH + H+ in the cytosol. 4-hydroxy-5-phenyltetrahydro-1,3-oxazin-2-one:NAD+ oxidoreductase (EC 1.1.1.1), encoded by bfr:BF1290.
- Aldophosphamide + NADH + H+ <-> Alcophosphamide + NAD in the cytosol. alcophosphamide:NAD+ oxidoreductase (EC 1.1.1.1), encoded by bfr:BF1290.

Subsystem: Drug metabolism - cytochrome P450